Pyrimidine catabolism in Escherichia coli HM27
Subsystem of AGORA2 Escherichia coli HM27, a genome-scale metabolic model of Escherichia coli HM27, version 2.01. It holds 16 reactions and 22 genes.

- 2-Deoxy-5-hydroxymethylcytidine-5-diphosphate + ATP <=> 2-Deoxy-5-hydroxymethylcytidine-5-triphosphate + ADP in the cytosol. ATP:2-deoxy-5-hydroxymethylcytidine-5-diphosphate phosphotransferase, encoded by WP_000963841.1.
- cytosine + H2O + H+ => Ammonium + uracil in the cytosol. Cytosine Deaminase (EC 3.5.4.1), encoded by WP_001468097.1 or HM27_RS06760.
- phosphate + Uridine <=> alpha-D-Ribose 1-phosphate + uracil in the cytosol. Pyrimidine-Nucleoside Phosphorylase (Uracil) (EC 2.4.2.2, 2.4.2.3), encoded by HM27_RS04345 or WP_000045178.1.
- dCTP + 2 H2O => dUMP + Ammonium + Diphosphate in the cytosol. dCTP aminohydrolase (dUMP-forming), encoded by HM27_RS22455 or WP_000553553.1.
- dUMP + H2O => Deoxyuridine + phosphate in the cytosol. 5-Nucleotidase (dUMP) (EC 3.1.3.5, 3.1.3.89), encoded by (HM27_RS00160 or HM27_RS00170 or HM27_RS00175 or HM27_RS17735) or HM27_RS03880.
- 5,6-dihydrouracil + H2O => N-carbamoyl-beta-alaninate + H+ in the cytosol. Dihydropyrimidinase (5, 6-Dihydrouracil) (EC 3.5.2.2), encoded by HM27_RS24530 or HM27_RS12475.
- 5,6-dihydrothymine + H2O => 3-Ureidoisobutyrate + H+ in the cytosol. Dihydropyrimidinase (Dihydrothymine) (EC 3.5.2.2), encoded by HM27_RS12475 or HM27_RS24530.
- dUTP + H2O => dUMP + H+ + Diphosphate in the cytosol. DUTP Diphosphatase (EC 3.6.1.-, 3.6.1.23, 3.6.1.9), encoded by (WP_000976066.1 or HM27_RS11965) or (WP_000892317.1 or WP_001305111.1 or HM27_RS09660).
- 5-Methylcytosine + H2O + H+ => Ammonium + Thymine in the cytosol. 5-Methylcytosine aminohydrolase (EC 3.5.4.1), encoded by HM27_RS06760 or WP_001468097.1.
- phosphate + Thymidine <=> 2-Deoxy-D-ribose 1-phosphate + Thymine in the cytosol. Thymidine Phosphorylase (EC 2.4.2.2, 2.4.2.4), encoded by HM27_RS02525 or WP_000477822.1.
- H2O + UMP => phosphate + Uridine in the cytosol. 5-Nucleotidase (UMP) (EC 3.1.3.5), encoded by HM27_RS00160 or HM27_RS17735 or HM27_RS00175 or HM27_RS00170.
- dCMP + H2O => Deoxycytidine + phosphate in the cytosol. 5-Nucleotidase (dCMP) (EC 3.1.3.5, 3.1.3.89), encoded by HM27_RS00160 or HM27_RS17735 or HM27_RS00175 or HM27_RS00170.
- Deoxycytidine + H2O + H+ => Deoxyuridine + Ammonium in the cytosol. Deoxycytidine Deaminase (EC 3.5.4.5), encoded by (HM27_RS22455 or WP_000553553.1) or HM27_RS17505.
- CMP + H2O => Cytidine + phosphate in the cytosol. 5-Nucleotidase (CMP) (EC 3.1.3.5, 3.1.3.91), encoded by HM27_RS00160 or HM27_RS00170 or HM27_RS00175 or HM27_RS17735.
- Cytidine + H2O + H+ => Ammonium + Uridine in the cytosol. Cytidine Deaminase (EC 3.5.4.5), encoded by (HM27_RS22455 or WP_000553553.1) or HM27_RS17505.
- dTMP + H2O => phosphate + Thymidine in the cytosol. 5-Nucleotidase (dTMP) (EC 3.1.3.35, 3.1.3.5, 3.1.3.89), encoded by HM27_RS00160 or HM27_RS17735 or HM27_RS00175 or HM27_RS00170.

Genes: WP_000963841.1, WP_001468097.1, HM27_RS06760, HM27_RS22455, WP_000553553.1, HM27_RS17505, HM27_RS24530, HM27_RS12475, WP_000976066.1, HM27_RS11965, WP_000892317.1, WP_001305111.1, HM27_RS09660, HM27_RS00160, HM27_RS00170, HM27_RS00175, HM27_RS17735, HM27_RS03880, HM27_RS04345, WP_000045178.1, HM27_RS02525, WP_000477822.1